One subsystem of Model Exported from COBRA Toolbox (sybirg/S12_gem), a genome-scale metabolic model of an organism or community that the file does not name: 6 reactions and 6 genes.

1. UDP-N-acetylglucosamine acyltransferase
   HMA + UDP-N-acetyl-alpha-D-glucosamine => Acyl carrier protein + UDP-3-O-[(3R)-3-hydroxymyristoyl]-N-acetyl-alpha-D-glucosamine  (unknownCompartment1)
   Genes: RPPX_RS15455

2. UDP-3-O-acyl-N-acetylglucosamine deacetylase
   UDP-3-O-[(3R)-3-hydroxymyristoyl]-N-acetyl-alpha-D-glucosamine + H2O => acetate + UDP-3-O-(3-hydroxymyristoyl)-alpha-D-glucosamine  (unknownCompartment1)
   Genes: RPPX_RS14425

3. UDP-3-O-(3-hydroxymyristoyl)glucosamine N-acyltransferase
   HMA + UDP-3-O-(3-hydroxymyristoyl)-alpha-D-glucosamine => Acyl carrier protein + UDP-2-N,3-O-bis[(3R)-3-hydroxytetradecanoyl]-alpha-D-glucosamine + H+  (unknownCompartment1)
   Genes: RPPX_RS15445

4. UDP-2,3-diacylglucosamine diphosphatase
   UDP-2-N,3-O-bis[(3R)-3-hydroxytetradecanoyl]-alpha-D-glucosamine + H2O => lipid X + 2 H+ + UMP  (unknownCompartment1)
   Genes: RPPX_RS23710

5. lipid A disaccharide synthase
   lipid X + UDP-2-N,3-O-bis[(3R)-3-hydroxytetradecanoyl]-alpha-D-glucosamine => lipid A disaccharide (E. coli) + H+ + UDP  (unknownCompartment1)
   Genes: RPPX_RS15460

6. tetraacyldisaccharide 4'-kinase
   ATP + lipid A disaccharide (E. coli) => ADP + lipid IVA + H+  (unknownCompartment1)
   Genes: RPPX_RS16970

Genes: RPPX_RS15455, RPPX_RS15445, RPPX_RS14425, RPPX_RS16970, RPPX_RS23710, RPPX_RS15460

Subsystem: lipid IVA biosynthesis